Cyclic nucleotide metabolism in Saccharomyces cerevisiae S288C
Subsystem of Model Exported from COBRA Toolbox (hongzhonglu/yeast_GEM_multi_omics_analysis), a genome-scale metabolic model of Saccharomyces cerevisiae S288C. It holds 3 reactions and 1 gene.

- 2',3'-cyclic AMP + H2O → adenosine 2'-phosphate + H+ in the cytoplasm. ADP-ribose 2,3-cyclic phosphodiesterase, encoded by CPD1 [YGR247W]. model.S(601,134) curated (PR #222)
- H2O + 2',3'-cyclic UMP → H+ + uridine 2'-phosphate in the cytoplasm. cyclic phosphodiesterase, encoded by CPD1 [YGR247W].
- H2O + 2',3'-cyclic CMP → H+ + cytidine 2'-phosphate in the cytoplasm. cyclic phosphodiesterase, encoded by CPD1 [YGR247W].